# Glycerolipid metabolism - Pseudomonas sp. SD17-1
KEGG pathway psdd00561
Organism: Pseudomonas sp. SD17-1 (Prokaryotes > Bacteria > other Gammaproteobacteria > Pseudomonas)
Genes are placed on KEGG's reference pathway by orthology. The organism may not use every step.
Only part of this genome's gene assignments is listed here.
Class: Metabolism > Lipid metabolism

[Reactions]
* sn-Glycerol 3-phosphate => 1-Acyl-sn-glycerol 3-phosphate. sn-Glycerol 3-phosphate + Acyl-CoA <=> 1-Acyl-sn-glycerol 3-phosphate + CoA (R00851, EC 2.3.1.15). Catalysed by glycerol-3-phosphate O-acyltransferase: plsB (N0B28_06065).
* Glycerol => sn-Glycerol 3-phosphate. ATP + Glycerol <=> ADP + sn-Glycerol 3-phosphate (R00847, EC 2.7.1.30). Catalysed by glycerol kinase: glpK (N0B28_20415).
